One subsystem of SRR9274674.asm1 (Gibbons-Lab/2021_microbiome_course_data), a genome-scale metabolic model of an organism or community that the file does not name: 32 reactions and 20 genes.
The model file names no subsystems; reactions are grouped by the subsystem or pathway that their identifiers have in BiGG, VMH, KEGG or MetaCyc, so a group may be only a fragment of its pathway.

1. 4-aminobutyrate transaminase, EC 2.6.1.19
   4-Aminobutanoate + 2-Oxoglutarate -> L-Glutamate + Succinic semialdehyde  (cytosol)
   Genes: k141_148_39

2. N-acetylglutamate synthase, EC 2.3.1.1
   Acetyl-CoA + L-Glutamate -> N-Acetyl-L-glutamate + CoA + H+  (cytosol)

3. Acetylglutamate kinase, EC 2.7.2.8
   N-Acetyl-L-glutamate + ATP -> N-Acetyl-L-glutamyl 5-phosphate + ADP  (cytosol)
   Genes: k141_135_68

4. N-acetyl-g-glutamyl-phosphate reductase, EC 1.2.1.38
   N-Acetyl-L-glutamate 5-semialdehyde + NADP+ + Phosphate <-> N-Acetyl-L-glutamyl 5-phosphate + H+ + NADPH  (cytosol)
   Genes: k141_148_38

5. Acetylornithine transaminase, EC 2.6.1.11
   N2-Acetyl-L-ornithine + 2-Oxoglutarate <-> N-Acetyl-L-glutamate 5-semialdehyde + L-Glutamate  (cytosol)
   Genes: k141_148_39

6. N-acetylornithine deacetylase
   N-Acetyl-L-glutamate 5-semialdehyde + H2O -> Acetate + L-Glutamate 5-semialdehyde  (cytosol)
   Genes: k141_135_228

7. L-glutamate 5-semialdehyde dehydratase (spontaneous)
   L-Glutamate 5-semialdehyde -> 1-Pyrroline-5-carboxylate + H2O + H+  (cytosol)
   Genes: none (spontaneous)

8. Pyrroline-5-carboxylate reductase, EC 1.5.1.2
   1-Pyrroline-5-carboxylate + 2 H+ + NADPH -> NADP+ + L-Proline  (cytosol)
   Genes: k141_148_40 or k141_331_97

9. Pyrroline-5-carboxylate reductase(nadh), EC 1.5.1.2, 1.5.99.8
   1-Pyrroline-5-carboxylate + 2 H+ + NADH -> NAD+ + L-Proline  (cytosol)
   Genes: k141_148_40 or k141_331_97

10. Ornithine transaminase, EC 2.6.1.13
   2-Oxoglutarate + Ornithine <-> L-Glutamate 5-semialdehyde + L-Glutamate  (cytosol)
   Genes: k141_148_39

11. Glutamate 5-kinase, EC 2.7.2.11
   ATP + L-Glutamate -> ADP + L-Glutamate 5-phosphate  (cytosol)
   Genes: k141_148_83 or k141_148_84

12. Glutamate-5-semialdehyde dehydrogenase, EC 1.2.1.41
   L-Glutamate 5-phosphate + H+ + NADPH -> L-Glutamate 5-semialdehyde + NADP+ + Phosphate  (cytosol)
   Genes: k141_148_84

13. Glutamate 5 semialdehyde dehydrogenase, EC 1.2.1.41
   L-Glutamate 5-phosphate + H+ + NADH -> L-Glutamate 5-semialdehyde + NAD+ + Phosphate  (cytosol)
   Genes: k141_148_84

14. Acetylornithine deacetylase, EC 3.5.1.14, 3.5.1.16
   N2-Acetyl-L-ornithine + H2O -> Acetate + Ornithine  (cytosol)
   Genes: k141_135_228

15. Ornithine carbamoyltransferase, EC 2.1.3.3
   Carbamoyl phosphate + Ornithine <-> L-Citrulline + H+ + Phosphate  (cytosol)
   Genes: k141_148_85

16. Argininosuccinate synthase, EC 6.3.4.5
   L-Aspartate + ATP + L-Citrulline -> AMP + N(omega)-(L-Arginino)succinate + H+ + Diphosphate  (cytosol)
   Genes: k141_148_37 or k141_148_69

17. Argininosuccinate lyase, EC 4.3.2.1
   N(omega)-(L-Arginino)succinate <-> L-Arginine + Fumarate  (cytosol)
   Genes: k141_148_69

18. Arginine decarboxylase, EC 4.1.1.19
   L-Arginine + H+ -> Agmatine + CO2  (cytosol)
   Genes: k141_135_67

19. L Arginine pyruvate transaminase, EC 2.6.1.84
   L-Arginine + Pyruvate <-> 2-Oxoarginine + L-Alanine  (cytosol)
   Genes: k141_135_49

20. Aminopeptidase (pro-gly)
   H2O + L-Prolinylglycine -> Glycine + L-Proline  (cytosol)
   Genes: k141_380_28 or k141_62_45

21. Arginine decarboxylase, EC 4.1.1.19
   L-Arginine + H+ -> Agmatine + CO2  (periplasm)
   Genes: k141_135_67

22. Carbamoyl-phosphate synthase (glutamine-hydrolysing), EC 6.3.5.5
   2 ATP + L-Glutamine + H2O + Bicarbonate -> 2 ADP + Carbamoyl phosphate + L-Glutamate + 2 H+ + Phosphate  (cytosol)
   Genes: k141_179_23 or k141_179_24 or (k141_164_27 and k141_179_24) or (k141_179_23 and k141_179_24)

23. L hydroxyproline reductase  NAD, EC 1.5.1.12, 1.5.1.2
   L 1 Pyrroline 3 hydroxy 5 carboxylate + 2 H+ + NADH -> Trans 4 Hydroxy L proline + NAD+  (cytosol)
   Genes: k141_331_97

24. L hydroxyproline reductase  NADP, EC 1.5.1.12, 1.5.1.2
   L 1 Pyrroline 3 hydroxy 5 carboxylate + 2 H+ + NADPH <-> Trans 4 Hydroxy L proline + NADP+  (cytosol)
   Genes: k141_331_97

25. 5-methylthioribose kinase, EC 2.7.1.100
   5-Methylthio-D-ribose + ATP -> 5-Methylthio-5-deoxy-D-ribose 1-phosphate + ADP + H+  (cytosol)

26. 5-methylthioribose-1-phosphate isomerase, EC 5.3.1.23
   5-Methylthio-5-deoxy-D-ribose 1-phosphate <-> 5-Methylthio-5-deoxy-D-ribulose 1-phosphate  (cytosol)

27. 5-Methylthio-5-deoxy-D-ribulose 1-phosphate dehydratase, EC 4.2.1.109
   5-Methylthio-5-deoxy-D-ribulose 1-phosphate -> 2,3-diketo-5-methylthio-1-phosphopentane + H2O  (cytosol)

28. L-1-pyrroline-3-hydroxy-5-carboxylate dehydrogenase, EC 1.2.1.88, 1.5.1.12
   L 1 Pyrroline 3 hydroxy 5 carboxylate + 2 H2O + NAD+ -> L erythro 4 Hydroxyglutamate + H+ + NADH  (cytosol)

29. L erythro 4 Hydroxyglutamate2 oxoglutarate aminotransferase, EC 2.6.1.23
   2-Oxoglutarate + L erythro 4 Hydroxyglutamate -> 4 Hydroxy 2 oxoglutarate + L-Glutamate  (cytosol)
   Genes: k141_377_15 or k141_39_6

30. Putrescine Transaminase, EC 2.6.1.29, 2.6.1.82
   2-Oxoglutarate + Putrescine -> 4-Aminobutanal + L-Glutamate  (cytosol)
   Genes: k141_148_39

31. PY5CCR
   L 1 Pyrroline 3 hydroxy 5 carboxylate + NADH + 2 H+ -> Trans 4 Hydroxy L proline + NAD+  (cytosol)
   Genes: k141_331_97

32. PY5CCR2
   L 1 Pyrroline 3 hydroxy 5 carboxylate + NADPH + 2 H+ -> Trans 4 Hydroxy L proline + NADP+  (cytosol)
   Genes: k141_331_97

Genes: k141_148_39, k141_135_68, k141_135_228, k141_148_38, k141_380_28, k141_62_45, k141_135_67, k141_148_69, k141_148_37, k141_135_49, k141_179_23, k141_179_24, k141_164_27, k141_377_15, k141_39_6, k141_148_84, k141_148_83, k141_331_97, k141_148_85, k141_148_40

Subsystem: Arginine and proline metabolism